One subsystem of SRR9275484.asm1 (Gibbons-Lab/2021_microbiome_course_data), a genome-scale metabolic model of an organism or community that the file does not name: 5 reactions and 4 genes.
The model file names no subsystems; reactions are grouped by the subsystem or pathway that their identifiers have in BiGG, VMH, KEGG or MetaCyc, so a group may be only a fragment of its pathway.

reaction | equation | compartment | EC | gene rule | PMID
Acetyl-CoA synthetase | Acetate + ATP + CoA -> Acetyl-CoA + AMP + Diphosphate | cytosol | - | k141_114_7 | -
Isocitrate:NADP+ oxidoreductase (decarboxylating) | Isocitrate + NADP+ <-> H+ + NADPH + Oxalosuccinate | cytosol | - | k141_98_107 | -
Oxalosuccinate carboxy-lyase (2-oxoglutarate-forming) | H+ + Oxalosuccinate -> 2-Oxoglutarate + CO2 | cytosol | - | k141_98_107 | -
Phosphofructokinase (s7p) | ATP + Sedoheptulose 7-phosphate -> ADP + Sedoheptulose 1,7-bisphosphate + H+ | cytosol | - | k141_98_82 | -
Succinate dehydrogenase dehydrogenase (menaquinone 8 as acceptor) | FAD + 2 H+ + Menaquinone 7 + Succinate -> FADH2 + Fumarate + Menaquinol 7 | cytosol | - | k141_22_57 | -

Subsystem: Energy Production and Conversion